A KEGG organism pathway
Organism: Chlamydia trachomatis Sweden2 (Prokaryotes > Bacteria > Chlamydiota > Chlamydia)
The steps and any description are KEGG's general ones. This genome's genes are matched to them by orthology.

## Reactions
4-Methyl-2-oxopentanoate + Thiamin diphosphate => 3-Methyl-1-hydroxybutyl-ThPP. 4-Methyl-2-oxopentanoate + Thiamin diphosphate <=> 3-Methyl-1-hydroxybutyl-ThPP + CO2 (R07601, EC 1.2.4.4). Catalysed by 2-oxoisovalerate dehydrogenase E1 component: SW2_3451.
3-Methyl-1-hydroxybutyl-ThPP + Enzyme N6-(lipoyl)lysine <=> [Dihydrolipoyllysine-residue (2-methylpropanoyl)transferase] S-(3-methylbutanoyl)dihydrolipoyllysine + Thiamin diphosphate (R07602, EC 1.2.4.4). Catalysed by 2-oxoisovalerate dehydrogenase E1 component: SW2_3451.
Enzyme N6-(dihydrolipoyl)lysine => Enzyme N6-(lipoyl)lysine. Enzyme N6-(dihydrolipoyl)lysine + NAD+ <=> Enzyme N6-(lipoyl)lysine + NADH + H+ (R07618, EC 1.8.1.4). Catalysed by dihydrolipoyl dehydrogenase: lpdA (SW2_5671).
L-Leucine <=> 4-Methyl-2-oxopentanoate. L-Leucine + H2O + NAD+ <=> 4-Methyl-2-oxopentanoate + Ammonia + NADH + H+ (R01088, EC 1.4.1.9). Catalysed by leucine dehydrogenase: ldh (SW2_7851).
3-Methyl-2-oxobutanoic acid + Thiamin diphosphate => 2-Methyl-1-hydroxypropyl-ThPP. 3-Methyl-2-oxobutanoic acid + Thiamin diphosphate <=> 2-Methyl-1-hydroxypropyl-ThPP + CO2 (R07599, EC 1.2.4.4). Catalysed by 2-oxoisovalerate dehydrogenase E1 component: SW2_3451.
2-Methyl-1-hydroxypropyl-ThPP + Enzyme N6-(lipoyl)lysine <=> [Dihydrolipoyllysine-residue (2-methylpropanoyl)transferase] S-(2-methylpropanoyl)dihydrolipoyllysine + Thiamin diphosphate (R07600, EC 1.2.4.4). Catalysed by 2-oxoisovalerate dehydrogenase E1 component: SW2_3451.
(S)-3-Methyl-2-oxopentanoic acid + Thiamin diphosphate => 2-Methyl-1-hydroxybutyl-ThPP. (S)-3-Methyl-2-oxopentanoic acid + Thiamin diphosphate <=> 2-Methyl-1-hydroxybutyl-ThPP + CO2 (R07603, EC 1.2.4.4). Catalysed by 2-oxoisovalerate dehydrogenase E1 component: SW2_3451.
Enzyme N6-(lipoyl)lysine + 2-Methyl-1-hydroxybutyl-ThPP => [Dihydrolipoyllysine-residue (2-methylpropanoyl)transferase] S-(2-methylbutanoyl)dihydrolipoyllysine + Thiamin diphosphate. 2-Methyl-1-hydroxybutyl-ThPP + Enzyme N6-(lipoyl)lysine <=> [Dihydrolipoyllysine-residue (2-methylpropanoyl)transferase] S-(2-methylbutanoyl)dihydrolipoyllysine + Thiamin diphosphate (R07604, EC 1.2.4.4). Catalysed by 2-oxoisovalerate dehydrogenase E1 component: SW2_3451.
L-Valine <=> 3-Methyl-2-oxobutanoic acid. L-Valine + H2O + NAD+ <=> 3-Methyl-2-oxobutanoic acid + Ammonia + NADH + H+ (R01434, EC 1.4.1.9). Catalysed by leucine dehydrogenase: ldh.

The pathway described above: Valine, leucine and isoleucine degradation - Chlamydia trachomatis Sweden2
KEGG pathway csw00280
Class: Metabolism > Amino acid metabolism
